One subsystem of SRR9274662.asm1 (Gibbons-Lab/2021_microbiome_course_data), a genome-scale metabolic model of an organism or community that the file does not name: 33 reactions and 11 genes.
The model file names no subsystems; reactions are grouped by the subsystem or pathway that their identifiers have in BiGG, VMH, KEGG or MetaCyc, so a group may be only a fragment of its pathway.

1. Linoleoyl-CoA hydrolase (18:2(9Z,12Z)), EC 3.1.2.2
   H2O + Linoleic coenzyme A → Coenzyme A + H+ + Linoleic acid (all cis C18:2) n-6  (cytosol)

2. Fatty acid  CoA ligase  tetradecenoate, EC 6.2.1.3
   ATP + Coenzyme A + Tetradecenoate (n-C14:1) → AMP + Diphosphate + Tetradecenoyl-CoA (n-C14:1CoA)  (cytosol)
   Genes: k141_19_5 or k141_78_83 or k141_82_44 or k141_8_13 or k141_94_48

3. Fatty acid  CoA ligase  hexanoate
   ATP + Coenzyme A + Hexanoate (n-C6:0) → AMP + Hexanoyl-CoA (n-C6:0CoA) + Diphosphate  (cytosol)
   Genes: k141_94_48

4. Fatty acid  CoA ligase  heptanoate transport via vectoral Co A coupling
   ATP [cytosol] + Coenzyme A [cytosol] + H+ [periplasm] + Heptanoate [periplasm] → AMP [cytosol] + H+ [cytosol] + Heptanoyl-COA [cytosol] + Diphosphate [cytosol]
   Genes: k141_34_78 or k141_94_48

5. Acyl CoA dehydrogenase  heptanoyl CoA
   Flavin adenine dinucleotide oxidized + Heptanoyl-COA + 2 H+ ⇌ Flavin adenine dinucleotide reduced + Hep 2 enoyl CoA  (cytosol)

6. Fatty acid CoA thioesterase  heptanoate
   H2O + Heptanoyl-COA → Coenzyme A + H+ + Heptanoate  (cytosol)

7. Acyl-CoA synthetase (7:0)
   ATP + Coenzyme A + Heptanoate → AMP + Heptanoyl-COA + Diphosphate  (cytosol)
   Genes: k141_82_44 or k141_94_48

8. Fatty acid  CoA ligase  Phenyl pentanoate transport via vectoral Co A coupling
   ATP [cytosol] + Coenzyme A [cytosol] + H+ [periplasm] + 5 phenylvaleric acid [periplasm] → AMP [cytosol] + H+ [cytosol] + Diphosphate [cytosol] + Phenyl Pentanoyl CoA Phe C50CoA [cytosol]
   Genes: k141_34_78 or k141_94_48

9. Acyl CoA dehydrogenase  Phenylpentanoyl CoA
   Flavin adenine dinucleotide oxidized + Phenyl Pentanoyl CoA Phe C50CoA + 2 H+ ⇌ Flavin adenine dinucleotide reduced + Phenyl pent 2 enoyl CoA  (cytosol)

10. Fatty acid  CoA ligase  Phenyl hexanoate transport via vectoral Co A coupling
   ATP [cytosol] + Coenzyme A [cytosol] + H+ [periplasm] + 6 Phenylhexanoic acid [periplasm] → AMP [cytosol] + H+ [cytosol] + Phenyl Hexanoyl CoA Phe C160CoA [cytosol] + Diphosphate [cytosol]
   Genes: k141_34_78 or k141_94_48

11. Acyl CoA dehydrogenase  Phenylhexanoyl CoA
   Flavin adenine dinucleotide oxidized + Phenyl Hexanoyl CoA Phe C160CoA + 2 H+ ⇌ Flavin adenine dinucleotide reduced + Phenyl hexa 2 enoyl CoA  (cytosol)

12. Fatty acid  CoA ligase  Phenyl heptanoate transport via vectoral Co A coupling
   ATP [cytosol] + Coenzyme A [cytosol] + H+ [periplasm] + 7 Phenylheptanoic acid [periplasm] → AMP [cytosol] + H+ [cytosol] + Phenyl Heptanoyl CoA Phe C70CoA [cytosol] + Diphosphate [cytosol]
   Genes: k141_34_78 or k141_94_48

13. Acyl CoA dehydrogenase  Phenylheptanoyl CoA
   Flavin adenine dinucleotide oxidized + Phenyl Heptanoyl CoA Phe C70CoA + 2 H+ ⇌ Flavin adenine dinucleotide reduced + Phenyl hepta 2 enoyl CoA  (cytosol)

14. Fatty acid  CoA ligase  Phenyl octanoate transport via vectoral Co A coupling
   ATP [cytosol] + Coenzyme A [cytosol] + H+ [periplasm] + 8 Phenyloctanoic acid [periplasm] → AMP [cytosol] + H+ [cytosol] + Phenyl Octanoyl CoA Phe C80CoA [cytosol] + Diphosphate [cytosol]
   Genes: k141_34_78 or k141_94_48

15. Acyl CoA dehydrogenase  Phenyloctanoyl CoA
   Flavin adenine dinucleotide oxidized + Phenyl Octanoyl CoA Phe C80CoA + 2 H+ ⇌ Flavin adenine dinucleotide reduced + Phenyl octa 2 enoyl CoA  (cytosol)

16. Palmitoyl Coenzyme A Hydrolase
   H2O + Vaccenyl coenzyme A → Coenzyme A + H+ + Vaccenic acid  (cytosol)

17. Malonyl-CoA Decarboxylase cytoplasmic, EC 4.1.1.9
   H+ + Malonyl CoA → Acetyl-CoA + CO2  (cytosol)
   Genes: k141_63_37 and k141_90_28 and k141_90_29

18. Fatty acid synthase  n C80   lumped reaction, EC 2.3.1.85
   Acetyl-CoA + 8 H+ + 3 Malonyl CoA + 6 Nicotinamide adenine dinucleotide phosphate - reduced → 3 CO2 + 4 Coenzyme A + 2 H2O + 6 Nicotinamide adenine dinucleotide phosphate + Octanoate (n-C8:0)  (cytosol)
   Genes: k141_52_27

19. Fatty acid synthase  n C100, EC 2.3.1.85
   3 H+ + Malonyl CoA + 2 Nicotinamide adenine dinucleotide phosphate - reduced + Octanoate (n-C8:0) → CO2 + Coenzyme A + Decanoate (n-C10:0) + H2O + 2 Nicotinamide adenine dinucleotide phosphate  (cytosol)
   Genes: k141_52_27

20. Fatty acid synthase  n C120, EC 2.3.1.85
   Decanoate (n-C10:0) + 3 H+ + Malonyl CoA + 2 Nicotinamide adenine dinucleotide phosphate - reduced → CO2 + Coenzyme A + Dodecanoate (n-C12:0) + H2O + 2 Nicotinamide adenine dinucleotide phosphate  (cytosol)
   Genes: k141_52_27

21. Fatty acid synthase  n C140, EC 2.3.1.85
   Dodecanoate (n-C12:0) + 3 H+ + Malonyl CoA + 2 Nicotinamide adenine dinucleotide phosphate - reduced → CO2 + Coenzyme A + H2O + 2 Nicotinamide adenine dinucleotide phosphate + Tetradecanoate (n-C14:0)  (cytosol)
   Genes: k141_15_37 or k141_52_27

22. Fatty acid oxidation (tetradecanoate)
   ATP + 7 Coenzyme A + 6 Flavin adenine dinucleotide oxidized + 6 H2O + 6 Nicotinamide adenine dinucleotide + Tetradecanoate (n-C14:0) → 7 Acetyl-CoA + AMP + 6 Flavin adenine dinucleotide reduced + 6 H+ + 6 Nicotinamide adenine dinucleotide - reduced + Diphosphate  (cytosol)

23. Fatty acid synthase  n C160, EC 2.3.1.85
   3 H+ + Malonyl CoA + 2 Nicotinamide adenine dinucleotide phosphate - reduced + Tetradecanoate (n-C14:0) → CO2 + Coenzyme A + H2O + Hexadecanoate (n-C16:0) + 2 Nicotinamide adenine dinucleotide phosphate  (cytosol)
   Genes: k141_52_27

24. Fatty acid synthase  n C180, EC 2.3.1.85
   3 H+ + Hexadecanoate (n-C16:0) + Malonyl CoA + 2 Nicotinamide adenine dinucleotide phosphate - reduced → CO2 + Coenzyme A + H2O + 2 Nicotinamide adenine dinucleotide phosphate + Octadecanoate (n-C18:0)  (cytosol)
   Genes: k141_52_27

25. Fatty acid oxidation (octadecanoate)
   ATP + 9 Coenzyme A + 8 Flavin adenine dinucleotide oxidized + 8 H2O + 8 Nicotinamide adenine dinucleotide + Octadecanoate (n-C18:0) → 9 Acetyl-CoA + AMP + 8 Flavin adenine dinucleotide reduced + 8 H+ + 8 Nicotinamide adenine dinucleotide - reduced + Diphosphate  (cytosol)

26. Fatty acid synthase  n C181
   4 H+ + Hexadecanoate (n-C16:0) + Malonyl CoA + 3 Nicotinamide adenine dinucleotide phosphate - reduced + O2 → CO2 + Coenzyme A + 3 H2O + 3 Nicotinamide adenine dinucleotide phosphate + Octadecenoate (n-C18:1)  (cytosol)
   Genes: k141_52_27

27. Fatty acid synthase  n C161
   4 H+ + Malonyl CoA + 3 Nicotinamide adenine dinucleotide phosphate - reduced + O2 + Tetradecanoate (n-C14:0) → CO2 + Coenzyme A + 3 H2O + Hexadecenoate (n-C16:1) + 3 Nicotinamide adenine dinucleotide phosphate  (cytosol)
   Genes: k141_52_27

28. FAO11
   ATP + 8 Coenzyme A + 6 Flavin adenine dinucleotide oxidized + 7 H2O + Hexadecenoate (n-C16:1) + 7 Nicotinamide adenine dinucleotide → 8 Acetyl-CoA + AMP + 6 Flavin adenine dinucleotide reduced + 7 H+ + 7 Nicotinamide adenine dinucleotide - reduced + Diphosphate  (cytosol)

29. Long-Chain-Fatty-Acid Coenzyme A Ligase
   ATP + Coenzyme A + Dodecanoate (n-C12:0) → AMP + Dodecanoyl-CoA (n-C12:0CoA) + Diphosphate  (cytosol)
   Genes: k141_19_5 or k141_78_83 or k141_82_44 or k141_94_48

30. Fatty acid CoA thioesterase  pentanoate
   H2O + Pentanoyl-CoA → Coenzyme A + H+ + Pentanoate  (cytosol)

31. Fatty acid  CoA ligase  pentanoate
   ATP + Coenzyme A + Pentanoate → AMP + Diphosphate + Pentanoyl-CoA  (cytosol)
   Genes: k141_94_48

32. Fatty acid CoA thioesterase  nonanoate
   H2O + Nonanoyl CoA → Coenzyme A + H+ + Nonanoate  (cytosol)

33. Fatty acid  CoA ligase  nonanoic acid
   ATP + Coenzyme A + Nonanoate → AMP + Nonanoyl CoA + Diphosphate  (cytosol)
   Genes: k141_94_48

Genes: k141_19_5, k141_78_83, k141_82_44, k141_8_13, k141_94_48, k141_34_78, k141_52_27, k141_15_37, k141_63_37, k141_90_28, k141_90_29

Subsystem: Fatty Acid Metabolism